One subsystem of EMBL GEMs Bacillus mycoides ATCC 6462, a genome-scale metabolic model of Bacillus mycoides ATCC 6462: 4 reactions and 1 gene.
The model file names no subsystems; reactions are grouped by the subsystem or pathway that their identifiers have in BiGG, VMH, KEGG or MetaCyc, so a group may be only a fragment of its pathway.

1. FmnRD dependent monooxygenase  methanesulfonate
   Methanesulfonate + O2 + Flavin mononucleotide reduced => Formaldehyde + FMN + H+ + H2O + Sulfite  (cytosol)
   Genes: WP_003187703.1

2. FMN dependent monooxygenase  butanesulfonate
   O2 + Butanesulfonate + Flavin mononucleotide reduced => Butanal + FMN + H+ + H2O + Sulfite  (cytosol)
   Genes: WP_003187703.1

3. FMN dependent monooxygenase  hexanesulfonate
   O2 + Flavin mononucleotide reduced + Hexanesulfonate => FMN + H+ + H2O + Sulfite + Hexanal  (cytosol)
   Genes: WP_003187703.1

4. FMN dependent monooxygenase  taurine
   O2 + Taurine + Flavin mononucleotide reduced => FMN + H+ + H2O + Sulfite + Aminoacetaldehyde  (cytosol)
   Genes: WP_003187703.1

Subsystem: Phosphate and sulfur